One subsystem of Lactobacillus nasuensis JCM 17158 (Tjmoutinho/Lactobacillus), a genome-scale metabolic model of Lacticaseibacillus nasuensis JCM 17158: 9 reactions and 19 genes.
The model file names no subsystems; reactions are grouped by the subsystem or pathway that their identifiers have in BiGG, VMH, KEGG or MetaCyc, so a group may be only a fragment of its pathway.

1. rxn12191, EC 1.1.1.-, 1.1.1.1
   NADP + Choline ⇌ NADPH + H+ + Betaine aldehyde  (cytosol)
   Genes: 1291734_._3_._peg_._1246 or 1291734_._3_._peg_._1247 or 1291734_._3_._peg_._1280 or 1291734_._3_._peg_._1281

2. choline dehydrogenase, EC 1.1.1.1
   NAD + Choline ⇌ NADH + H+ + Betaine aldehyde  (cytosol)
   Genes: 1291734_._3_._peg_._1246 or 1291734_._3_._peg_._1247 or 1291734_._3_._peg_._1280 or 1291734_._3_._peg_._1281

3. 3-Phospho-D-glycerate:NAD+ 2-oxidoreductase, EC 1.1.1.95
   NAD + 3-Phosphoglycerate ⇌ NADH + H+ + 3-Phosphonooxypyruvate  (cytosol)
   Genes: 1291734_._3_._peg_._2123 or 1291734_._3_._peg_._2146 or 1291734_._3_._peg_._2588 or 1291734_._3_._peg_._618

4. D-serine ammonia-lyase, EC 4.3.1.18
   D-Serine → NH3 + Pyruvate  (cytosol)
   Genes: 1291734_._3_._peg_._1613 or 1291734_._3_._peg_._1614

5. S-Adenosyl-L-methionine:glycine N-methyltransferase, EC 2.1.1.156, 2.1.1.162, 2.1.1.20
   S-Adenosyl-homocysteine + H+ + Sarcosine → S-Adenosyl-L-methionine + Glycine  (cytosol)

6. 5,10-Methylenetetrahydrofolate:glycine hydroxymethyltransferase, EC 2.1.2.1
   H2O + Glycine + 5-10-Methylenetetrahydrofolate ⇌ L-Serine + Tetrahydrofolate  (cytosol)
   Genes: 1291734_._3_._peg_._2731

7. L-serine ammonia-lyase, EC 4.2.1.13, 4.3.1.17, 4.3.1.19
   L-Serine → NH3 + Pyruvate  (cytosol)
   Genes: (1291734_._3_._peg_._1320 or 1291734_._3_._peg_._1321) and (1291734_._3_._peg_._1322 or 1291734_._3_._peg_._1323)

8. L-serine hydro-lyase [adding 1-C-(indol-3-yl)glycerol 3-phosphate; L-tryptophan and glyceraldehyde-3-phosphate-forming], EC 4.2.1.20
   L-Serine + Indoleglycerol phosphate → H2O + L-Tryptophan + Glyceraldehyde3-phosphate  (cytosol)
   Genes: 1291734_._3_._peg_._1088 and 1291734_._3_._peg_._1089

9. S-aminomethyldihydrolipoylprotein:(6S)-tetrahydrofolate aminomethyltransferase (ammonia-forming), EC 2.1.2.10
   Tetrahydrofolate + S-Aminomethyldihydrolipoylprotein → NH3 + 5-10-Methylenetetrahydrofolate + Dihydrolipolprotein  (cytosol)
   Genes: 1291734_._3_._peg_._715 or 1291734_._3_._peg_._716

Genes: 1291734_._3_._peg_._1320, 1291734_._3_._peg_._1321, 1291734_._3_._peg_._1322, 1291734_._3_._peg_._1323, 1291734_._3_._peg_._2731, 1291734_._3_._peg_._1246, 1291734_._3_._peg_._1247, 1291734_._3_._peg_._1280, 1291734_._3_._peg_._1281, 1291734_._3_._peg_._2123, 1291734_._3_._peg_._2146, 1291734_._3_._peg_._2588, 1291734_._3_._peg_._618, 1291734_._3_._peg_._715, 1291734_._3_._peg_._716, 1291734_._3_._peg_._1613, 1291734_._3_._peg_._1614, 1291734_._3_._peg_._1088, 1291734_._3_._peg_._1089

Subsystem: Glycine, serine and threonine metabolism